641147.8 (emmamglass/ProbioticsAndWomensHealth), a genome-scale metabolic model of Simonsiella muelleri ATCC 29453: subsystems with one or two reactions
The model file names no subsystems; reactions are grouped by the subsystem or pathway that their identifiers have in BiGG, VMH, KEGG or MetaCyc, so a group may be only a fragment of its pathway.
Identifiers like smur:BWP33_05040 are KEGG genes, often of other species, which seem to stand in for this genome's matching genes.

Lipoic acid metabolism
1. octanoyl-[acp]:protein N6-octanoyltransferase (rxn07580_c), EC 2.3.1.181
   Apoprotein + Octanoyl-ACP ⇌ Protein N6-(octanoyl)lysine + H+ + ACP  (cytosol)
   Genes: smur:BWP33_05040

pyruvate fermentation to acetate and lactate I
1. Pyruvate Dehydrogenase (rxn30418_c), EC 1.2.1.-, 1.2.1.M10, 1.2.4.1
   NAD + CoA + Pyruvate ⇌ Acetyl-CoA + NADH + CO2  (cytosol)
   Genes: smur:BWP33_00705 or smur:BWP33_10445 or smur:BWP33_05915 or smur:BWP33_10450 or smur:BWP33_03400 or vmo:VMUT_1161

superpathway of cytosolic glycolysis (plants), pyruvate dehydrogenase and TCA cycle
1. 2-Oxoglutarate dehydrogenase complex (rxn17745_c), EC 1.2.1.M9, 1.2.4.2, 1.8.1.4
   2-Oxoglutarate + NAD + CoA ⇌ NADH + CO2 + Succinyl-CoA  (cytosol)
   Genes: smur:BWP33_00705 or cste:H3L98_08195 or smur:BWP33_05915 or smur:BWP33_03400 or smur:BWP33_02015

N-Glycan biosynthesis
1. GDPmannose:dolichyl-phosphate O-beta-D-mannosyltransferase (rxn05918_c), EC 2.4.1.83
   GDP-mannose + Dolichyl phosphate + H+ ⇌ Dolichyl phosphate D-mannose + GDP  (cytosol)
   Genes: leb:G7066_13075

Glycosphingolipid biosynthesis - ganglio series
1. N-Acetyl-D-galactosaminyl-(N-acetylneuraminyl)-D-galactosyl-D- glucosylceramide N-acetylhexosaminohydrolase (rxn15478_c), EC 3.2.1.52
   GM2 + H2O ⇌ N-Acetyl-beta-D-galactosamine + GM3  (cytosol)
   Genes: gdj:Gdia_1396

fatty acid beta-oxidation II (peroxisome)
1. Acyl-Coa Oxidase (rxn35693_c), EC 1.3.3.6
   Hexanoyl-CoA + O2 → H2O2 + (2E)-Hexenoyl-CoA  (cytosol)
   Genes: fnu:FN1424

Pentose and glucuronate interconversions
1. 2,5-dioxopentanoate:NADP+ 5-oxidoreductase (rxn00196_c), EC 1.2.1.26, 1.2.1.3
   2,5-Dioxopentanoate + H2O + NADP ⇌ NADPH + 2-Oxoglutarate + 2 H+  (cytosol)
   Genes: smur:BWP33_08135 or abd:ABTW07_2160
2. GALU (rxn38117_c), EC 2.7.7.9
   UTP + Glucose-1-phosphate ⇌ PPi + UDP-glucose  (cytosol)
   Genes: smur:BWP33_03415

D-Alanine metabolism
1. ALAR (rxn38030_c), EC 5.1.1.1
   L-Alanine ⇌ D-Alanine  (cytosol)
   Genes: smur:BWP33_04100
2. ALAALAr (rxn38070_c), EC 6.3.2.4
   2 D-Alanine + ATP → Ala-Ala + ADP + Phosphate + H+  (cytosol)
   Genes: gme:Gmet_0415 or smur:BWP33_01175 or mem:Memar_0655

Taurine and hypotaurine metabolism
1. Acetate Kinase (Ec:2.7.2.1) (rxn34299_c), EC 2.7.2.15
   ATP + Acetate ⇌ Acetylphosphate + ADP  (cytosol)
   Genes: achr:C2U31_11105 or smur:BWP33_09210
2. Acetyl-Coa:Phosphate Acetyltransferase (rxn34298_c), EC 2.3.1.8
   Phosphate + Acetyl-CoA ⇌ CoA + Acetylphosphate  (cytosol)
   Genes: smur:BWP33_06795

superpathway of seleno-compound metabolism
1. O3-Acetyl-L-serine acetate-lyase (adding hydrogen sulfide) (rxn35480_c), EC 2.5.1.47
   O-Acetyl-L-serine + Selenide ⇌ Selenocysteine + Acetate  (cytosol)
   Genes: smur:BWP33_10145 or pfla:Pflav_073950

Arachidonic acid metabolism
1. Glutathione: 15-HPETE oxidoreductase (rxn04841_c), EC 1.11.1.9
   15(S)-HPETE + 2 GSH → Oxidized glutathione + 15(S)-HETE + H2O  (cytosol)
   Genes: smur:BWP33_04535
2. Glutathione: 5-HPETE oxidoreductase (rxn04840_c), EC 1.11.1.9
   5(S)-HPETE + 2 GSH → 5-HETE + H2O + Oxidized glutathione  (cytosol)
   Genes: smur:BWP33_04535

cyanate degradation
1. Carbonic acid hydro-lyase (rxn37640_c), EC 4.2.1.1
   H+ + H2CO3 ⇌ H2O + CO2  (cytosol)
   Genes: smur:BWP33_04770 or mrh:MycrhN_1479

Biosynthesis of unsaturated fatty acids
1. rxn07573 (rxn07573_c), EC 1.1.1.-
   3-Oxostearoyl-CoA + NADPH + H+ ⇌ 3-Hydroxystearoyl-CoA + NADP  (cytosol)
   Genes: smur:BWP33_09950 or dwd:DSCW_59070 or eex:EZJ17_08755 or tti:THITH_04725 or smur:BWP33_00810

Naphthalene degradation
1. Alcohol:Nad+ Oxidoreductase (rxn31891_c), EC 1.1.1.1
   (2-Naphthyl)methanol + NAD ⇌ 2-Naphthaldehyde + NADH + H+  (cytosol)
   Genes: smur:BWP33_09915 or std:SPPN_10495
2. 1-Hydroxymethylnaphthalene:Nad+ Oxidoreductase (rxn04726_c), EC 1.1.1.1
   1-Naphthalenemethanol + NAD ⇌ 1-Naphthaldehyde + NADH + H+  (cytosol)
   Genes: smur:BWP33_09915 or std:SPPN_10495

Retinol metabolism
1. Retinol Dehydrogenase (rxn32074_c), EC 1.1.1.1, 1.1.1.105
   Retinol + NAD ⇌ Retinal + NADH + H+  (cytosol)
   Genes: smur:BWP33_09915 or std:SPPN_10495

Cyanoamino acid metabolism
1. alpha-Aminopropiononitrile aminohydrolase (rxn15410_c), EC 3.5.5.1
   alpha-Aminopropiononitrile + 2 H2O + H+ ⇌ NH3 + D-Alanine  (cytosol)
   Genes: dar:Daro_3329
2. gamma-Amino-gamma-cyanobutanoate aminohydrolase (rxn15274_c), EC 3.5.5.1
   4-Amino-4-cyanobutanoic acid + 2 H2O ⇌ D-Glutamate + NH3  (cytosol)
   Genes: dar:Daro_3329

Styrene degradation
1. NIT2 (NITRILASE 2) (rxn31354_c), EC 3.5.5.1
   PACT + NH3 → Benzyl cyanide + 2 H2O + H+  (cytosol)
   Genes: dar:Daro_3329
2. Acrylamidase (rxn38278_c), EC 3.5.1.4
   Acrylamide + H2O → Acrylate + NH3  (cytosol)
   Genes: vei:Veis_0353 or lagg:B0E33_10030

Kdo transfer to lipid IVA III (Chlamydia)
1. Cmp-3-Deoxy-D-Manno-Oct-2-Ulosonate:(Kdo)2-Lipid Iva 3-Deoxy-D-Manno-Oct-2-Ulosonate Transferase [(2->8) Glycosidic Bond-Forming] (rxn16607_c), EC 2.4.99.14
   CMP-KDO + kdo2-lipid iva ⇌ Kdo3-lipid IVA + CMP + H+  (cytosol)
   Genes: hhl:Halha_2401 or hor:Hore_18890 or smur:BWP33_01105

molybdenum cofactor biosynthesis
1. ATP:molybdopterin adenylyltransferase (rxn16574_c), EC 2.7.7.75
   Molybdopterin + ATP ⇌ 5'-O-{[({[(5aR,8R,9aR)-2-amino-4-oxo-6-sulfanyl-7-sulfido-3,5,5a,8,9a,10-hexahydro-4H-pyrano[3,2-g]pteridin-8-yl]methoxy}phosphinato)oxy]phosphinato}adenosine + PPi  (cytosol)
   Genes: smur:BWP33_06950 or rpne:NCTC8284_03738
2. Adenylyl-Molybdopterin:Molybdate Molybdate Transferase (Amp-Forming) (rxn16583_c), EC 2.10.1.1
   Molybdate + 5'-O-{[({[(5aR,8R,9aR)-2-amino-4-oxo-6-sulfanyl-7-sulfido-3,5,5a,8,9a,10-hexahydro-4H-pyrano[3,2-g]pteridin-8-yl]methoxy}phosphinato)oxy]phosphinato}adenosine + H+ ⇌ Mo-molybdopterin + H2O + AMP  (cytosol)
   Genes: aai:AARI_04680 or iva:Isova_2221 or smur:BWP33_08100

Sphingolipid metabolism
1. Sulfatide sulfohydrolase (rxn06798_c), EC 3.1.6.1, 3.1.6.8
   Sulfatide + H2O ⇌ Cerebroside + Sulfate + H+  (cytosol)
   Genes: vir:X953_15095

Steroid hormone biosynthesis
1. Estrone 3-sulfate sulfohydrolase (rxn02798_c), EC 3.1.6.1, 3.1.6.2
   Estrone 3-sulfate + H2O → Estrone + Sulfate + H+  (cytosol)
   Genes: vir:X953_15095

Inositol phosphate metabolism
1. 1D-myo-Inositol 1-phosphate phosphohydrolase (rxn30897_c), EC 3.1.3.25
   Inositol 1-phosphate + H2O → L-Inositol + Phosphate  (cytosol)
   Genes: smur:BWP33_07170 or smur:BWP33_02210
2. 1D-myo-Inositol 4-phosphate phosphohydrolase (rxn28169_c), EC 3.1.3.25
   Inositol 4-phosphate + H2O → Phosphate + L-Inositol  (cytosol)
   Genes: smur:BWP33_07170 or smur:BWP33_02210

Aminoacyl-tRNA biosynthesis
1. Glu-Trna(Gln):L-Glutamine Amido-Ligase(Adp-Forming) (rxn10534_c), EC 6.3.5.7
   Glu-tRNA(Gln) + H2O + ATP + L-Glutamine ⇌ Gln-tRNA(Gln) + ADP + Phosphate + L-Glutamate + H+  (cytosol)
   Genes: smur:BWP33_06000 or smur:BWP33_06035 or smur:BWP33_06015
2. Asp-tRNA(Asn):L-glutamine amido-ligase (ADP-forming) (rxn11595_c), EC 6.3.5.6
   Asn-tRNA(Asn) + ADP + Phosphate + L-Glutamate + 2 H+ ⇌ Asp-tRNA(Asn) + H2O + ATP + L-Glutamine  (cytosol)
   Genes: smur:BWP33_06000 or smur:BWP33_06035 or smur:BWP33_06015

Lysine degradation
1. glutarate-semialdehyde:NAD+ oxidoreductase (rxn01729_c), EC 1.2.1.20
   5-Oxopentanoate + H2O + NAD ⇌ Glutarate + NADH + 2 H+  (cytosol)
   Genes: smur:BWP33_01240

Phosphonate and phosphinate metabolism
1. acetyl-CoA:demethylphosphinothricin N-acetyltransferase (rxn14043_c), EC 2.3.1.-, 2.3.1.183
   Demethylphosphinothricin + Acetyl-CoA ⇌ N-Adpt + CoA + H+  (cytosol)
   Genes: gho:AL542_16205

Caprolactam degradation
1. epsilon-Caprolactone lactonohydrolase (rxn02663_c), EC 3.1.1.-, 3.1.1.17
   2-Oxepanone + H2O → 6-Hydroxyhexanoate + H+  (cytosol)
   Genes: kphy:AOZ06_24390 or psl:Psta_4204

unsaturated, even numbered fatty acid beta-oxidation
1. Atech2 (rxn32636_c), EC 4.2.1.119, 4.2.1.17, 4.2.1.55
   3-Hydroxybutanoyl-CoA ⇌ H2O + Crotonyl-CoA  (cytosol)
   Genes: dex:HWD60_13890

Toluene degradation
1. Dienelactone Hydrolase (rxn16084_c), EC 3.1.1.45
   2-Chloro-5-methyl-cis-dienelactone + H2O ⇌ 2-Chloro-5-methylmaleylacetate + H+  (cytosol)
   Genes: taa:NMY3_00090
2. Dienelactone Hydrolase (rxn16082_c), EC 3.1.1.45
   3-Chloro-2-methylmaleylacetate + H+ → 3-Chloro-2-methyldienelactone + H2O  (cytosol)
   Genes: taa:NMY3_00090

Biosynthesis of ansamycins
1. 1-deoxy-1-imino-D-erythrose 4-phosphate synthase (rxn38499_c), EC 2.2.1.1
   Aminofructose 6-phosphate + ribose-5-phosphate ⇌ Iminoerythrose 4-phosphate + Sedoheptulose7-phosphate  (cytosol)
   Genes: smur:BWP33_08150

Carbon fixation in photosynthetic organisms
1. Transketolase, Putative (rxn31366_c), EC 2.2.1.1
   D-fructose-6-phosphate + Glyceraldehyde3-phosphate ⇌ D-Xylulose5-phosphate + D-Erythrose4-phosphate  (cytosol)
   Genes: smur:BWP33_08150
2. Sedoheptulose 1,7-Bisphosphate D-Glyceraldehyde-3-Phosphate-Lyase (rxn31868_c), EC 4.1.2.-, 4.1.2.13
   Glycerone-phosphate + D-Erythrose4-phosphate ⇌ Sedoheptulose 1,7-bisphosphate  (cytosol)
   Genes: smur:BWP33_04875

glycerol degradation V
1. Phosphoenolpyruvate:glycerone phosphotransferase (rxn00745_c), EC 2.7.1.121
   Glycerone + Phosphoenolpyruvate → Pyruvate + Glycerone-phosphate  (cytosol)
   Genes: cub:BJK06_17685

trehalose degradation I (low osmolarity)
1. R06113 (rxn15074_c), EC 3.2.1.122, 3.2.1.93
   H2O + Trehalose 6-phosphate ⇌ beta-D-Glucose + beta-D-Glucose 6-phosphate  (cytosol)
   Genes: elp:P12B_c3817

Ether lipid metabolism
1. Plasmanylcholine 2-acylhydrolase (rxn07264_c), EC 3.1.1.4
   1-Radyl-2-acyl-sn-glycero-3-phosphocholine + H2O ⇌ 1-Alkyl-sn-glycero-3-phosphocholine + Carboxylic acid + H+  (cytosol)
   Genes: smur:BWP33_09920
2. Plasmenylethanolamine 2-acylhydrolase (rxn07256_c), EC 3.1.1.4
   Plasmenylethanolamine + H2O ⇌ 1-Alkenylglycerophosphoethanolamine + Carboxylic acid + H+  (cytosol)
   Genes: smur:BWP33_09920

superpathway of (Kdo)2-lipid A biosynthesis
1. D-Arabinose-5-Phosphate Aldose-Ketose-Isomerase (rxn32044_c), EC 5.3.1.13
   D-Ribulose5-phosphate ⇌ D-Arabinose5-phosphate  (cytosol)
   Genes: smur:BWP33_01340

enterobacterial common antigen biosynthesis
1. Udp-N-Acetyl-D-Glucosamine:Undecaprenyl-Phosphate N-Acetyl-D-Glucosamine Phosphotransferase (rxn08040_c), EC 2.7.8.33
   UDP-N-acetylglucosamine + Undecaprenylphosphate ⇌ Undecaprenyl diphospho N-acetyl-glucosamine + UMP  (cytosol)
   Genes: gur:Gura_3046

L-lysine biosynthesis I
1. L-Aspartate-4-Semialdehyde Hydro-Lyase (Adding Pyruvate And Cyclizing) (rxn01644_c), EC 4.2.1.52
   Pyruvate + L-Aspartate4-semialdehyde → Dihydrodipicolinate + 2 H2O + H+  (cytosol)

9-decynoate biosynthesis
1. acyl-[acyl-carrier-protein] synthetase  (n-C10:0) (rxn08021_c), EC 6.2.1.20
   Decanoate + ATP + ACP ⇌ PPi + AMP + H+ + Decanoyl-ACP  (cytosol)

nitrate reduction I (denitrification)
1. Trans-Rxn0-239.Cp (rxn09004_c)
   Nitrite [extracellular] + Nitrate [extracellular] ⇌ Nitrite [cytosol] + Nitrate [cytosol]

L-leucine degradation I
1. 4-Methyl-2-Oxopentanoate:Nad+ Oxidoreductase (Coa-Mehtylpropanoylating) (rxn01207_c), EC 1.2.1.25
   NAD + CoA + 4MOP ⇌ Isovaleryl-CoA + NADH + CO2  (cytosol)

L-methionine biosynthesis IV (archaea)
1. rxn41427_c, EC 2.8.1.m
   2 Reduced-ferredoxins + 3 H+ + H2S + L-Aspartate4-semialdehyde ⇌ 2 Oxidized-ferredoxins + H2O + Homocysteine  (cytosol)

pyrimidine deoxyribonucleosides salvage
1. Ara-C Kinase (rxn36687_c), EC 2.7.1.74
   ITP + Deoxycytidine ⇌ H+ + IDP + dCMP  (cytosol)

Synthesis and degradation of ketone bodies
1. Succinyl-Coa:Acetoacetate Coa-Transferase (rxn00290_c), EC 2.8.3.5
   Acetoacetate + Succinyl-CoA ⇌ Succinate + Acetoacetyl-CoA  (cytosol)
2. Acetyl-Coa:Acetoacetyl-Coa C-Acetyltransferase (Thioester-Hydrolysing, Carboxymethyl-Forming) (rxn01454_c), EC 2.3.3.10, 4.1.3.5
   Acetoacetyl-CoA + H2O + Acetyl-CoA → HMG-CoA + CoA + H+  (cytosol)

iron reduction and absorption
1. RXN-9458.ce (rxn25583_c)
   2 Fe2+ [extracellular] ⇌ 2 Fe2+ [cytosol]

mevalonate pathway II (archaea)
1. phosphomevalonate decarboxylase (rxn20838_c)
   H+ + 5-phosphomevalonate → H2O + CO2 + Isopentenyl phosphate  (cytosol)

nitrate reduction V (assimilatory)
1. Nitrite reductase (NAD(P)H) (rxn26394_c), EC 1.7.1.4
   3 NADH-P-OR-NOP + 4 H+ + Nitrite ⇌ 3 NAD(P)+ + 2 H2O + NH3  (cytosol)

Bisphenol degradation
1. aryl-ester hydrolase (rxn04702_c), EC 3.1.1.-, 3.1.1.2
   H2O + 4-Hydroxyphenylacetate ⇌ Acetate + Quinol  (cytosol)

rubber biosynthesis
1. Farnesyl Diphosphate:Isopentenyl Diphosphate Farnesyl Cistransferase (rxn03843_c), EC 2.5.1.-
   Isopentenyldiphosphate + Farnesyldiphosphate → trans,trans,cis-Geranylgeranyl diphosphate + PPi + H+  (cytosol)

poly(ribitol phosphate) wall teichoic acid biosynthesis I (B. subtilis)
1. Udp-N-Acetyl-D-Mannosamine:N-Acetyl-Beta-D-Glucosaminyldiphosphoundecaprenol Beta-1,4-N-Acetylmannosaminyltransferase (rxn03852_c), EC 2.4.1.187
   Undecaprenyl diphospho N-acetyl-glucosamine + UDP-N-acetyl-D-mannosamine ⇌ N-Acetyl-beta-D-mannosaminyl-1,4-N-acetyl-D- glucosaminyldiphosphoundecaprenol + UDP  (cytosol)

assimilatory sulfate reduction II
1. SULFITE-REDUCTASE-FERREDOXIN-RXN (rxn27266_c), EC 1.8.7.1
   3 H2O + H2S + 6 Oxidized-ferredoxins ⇌ 6 H+ + Sulfite + 6 Reduced-ferredoxins  (cytosol)

4-aminophenol degradation
1. benzene-1,4-diol synthase (rxn42899_c), EC 3.5.4.-
   H2O + H+ + p-Aminophenol ⇌ NH3 + Quinol  (cytosol)

pyoverdine I biosynthesis
1. rxn42091_c
   2 N5-formyl-N5-hydroxy-L-ornithine + 11 ATP + L-Glutamate + L-Lysine + L-Arginine + 2 L-Serine + L-Tyrosine + 2 L-Threonine + L-2,4-Diaminobutyrate ⇌ ferribactin + H2O + 11 PPi + 11 AMP + 22 H+  (cytosol)
2. RXN-11126 (rxn21417_c)
   2 N5-formyl-N5-hydroxy-L-ornithine + L-Glutamate + L-Lysine + L-Arginine + 2 L-Serine + L-Tyrosine + 2 L-Threonine + L-2,4-Diaminobutyrate ⇌ ferribactin + 12 H2O  (cytosol)

nitrite-dependent anaerobic methane oxidation
1. R09996 (rxn16842_c)
   2 NO ⇌ O2 + N2  (cytosol)

methylerythritol phosphate pathway I
1. rxn41546_c, EC 1.17.7.4
   H2O + Isopentenyldiphosphate + 2 Oxidized-ferredoxins ⇌ 2 H+ + 1-Hydroxy-2-methyl-2-butenyl 4-diphosphate + 2 Reduced-ferredoxins  (cytosol)

C4 photosynthetic carbon assimilation cycle, NAD-ME type
1. L-aspartate transport via diffusion (extracellular to periplasm) (rxn08170_c)
   L-Aspartate [extracellular] ⇌ L-Aspartate [cytosol]